Aflatoxin biosynthesis in Pseudomonas aeruginosa (strain PA7)
Subsystem of Path2Models BMID000000141162, a genome-scale metabolic model of Pseudomonas aeruginosa (strain PA7). It holds 1 reaction and 5 genes.
The model assigns no subsystems; reactions are grouped by the KEGG pathway of their KEGG reaction, so a group may be only a fragment of its pathway. Arrows are two-way because the pipeline did not curate directions.

- H(+) + malonyl-CoA(5-) + ADP + phosphate <=> acetyl-CoA(4-) + ATP + bicarbonate in the intracellular. Acetyl-CoA:carbon-dioxide ligase (ADP-forming) (EC 6.4.1.2), encoded by PSPA7_0597 or PSPA7_1500 or PSPA7_2021 or PSPA7_5567 or PSPA7_5568. KEGG R00742.